Valine, leucine and isoleucine degradation in Lactiplantibacillus pentosus
Subsystem of Lactobacillus pentosus strain RI-031 (Tjmoutinho/Lactobacillus), a genome-scale metabolic model of Lactiplantibacillus pentosus. It holds 6 reactions and 1 gene.
The model file names no subsystems; reactions are grouped by the subsystem or pathway that their identifiers have in BiGG, VMH, KEGG or MetaCyc, so a group may be only a fragment of its pathway.

1. L-Isoleucine:2-oxoglutarate aminotransferase (rxn01575_c), EC 2.6.1.42
   2-Oxoglutarate + L-Isoleucine <-> L-Glutamate + 3MOP  (cytosol)
   Genes: 1589_._20_._peg_._1195

2. L-Valine:2-oxoglutarate aminotransferase (rxn00903_c), EC 2.6.1.42, 2.6.1.6
   2-Oxoglutarate + L-Valine <-> L-Glutamate + 3-Methyl-2-oxobutanoate  (cytosol)
   Genes: 1589_._20_._peg_._1195

3. L-Leucine:2-oxoglutarate aminotransferase (rxn00806_c), EC 2.6.1.42, 2.6.1.6, 2.6.1.67
   2-Oxoglutarate + L-Leucine <-> L-Glutamate + 4MOP  (cytosol)
   Genes: 1589_._20_._peg_._1195

4. acetyl-CoA:propanoyl-CoA 2-C-acetyltransferase (rxn00676_c), EC 2.3.1.16, 2.3.1.9
   Acetyl-CoA + Propionyl-CoA -> CoA + 2-Methylacetoacetyl-CoA  (cytosol)

5. (2S,3S)-3-hydroxy-2-methylbutanoyl-CoA:NAD+ oxidoreductase (rxn02933_c), EC 1.1.1.178, 1.1.1.35
   NADH + H+ + 2-Methylacetoacetyl-CoA -> NAD + 2-methyl-3-hydroxy-butyryl-CoA  (cytosol)

6. (2S,3S)-3-Hydroxy-2-methylbutanoyl-CoA hydro-liase (rxn02934_c), EC 4.2.1.17
   2-methyl-3-hydroxy-butyryl-CoA -> H2O + Tiglyl-CoA  (cytosol)